The Consensus Genome-Scale Metabolic Model of Yeast (hongzhonglu/digital_cell_course): Thiamine metabolism
Organism: Saccharomyces cerevisiae S288C
12 reactions and 7 genes.

reaction | equation | compartment | EC | gene rule | PMID
4-amino-5-hydroxymethyl-2-methylpyrimidine synthetase | 5'-phosphoribosyl-5-aminoimidazole -> 4-amino-5-hydroxymethyl-2-methylpyrimidine + glycolaldehyde + H+ + phosphate | cytoplasm | - | THI5 | -
hydroxymethylpyrimidine kinase (ATP) | 4-amino-5-hydroxymethyl-2-methylpyrimidine + ATP -> 4-amino-2-methyl-5-phosphomethylpyrimidine + ADP + H+ | cytoplasm | 2.7.1.49, 2.7.4.7 | THI20 or THI21 or THI22 | -
phosphomethylpyrimidine kinase | 4-amino-2-methyl-5-phosphomethylpyrimidine + ATP -> 4-amino-2-methyl-5-diphosphomethylpyrimidine + ADP | cytoplasm | 2.7.1.49, 2.7.4.7 | THI20 or THI21 or THI22 | 10383756
thiamine-phosphate diphosphorylase | 4-amino-2-methyl-5-diphosphomethylpyrimidine + 4-methyl-5-(2-phosphonooxyethyl)thiazole + H+ -> diphosphate + TMP | cytoplasm | 2.5.1.3, 2.7.1.50 | THI6 | -
thiamine-phosphate kinase | ATP + TMP -> ADP + TDP | cytoplasm | - | - | -
thiamine phosphate synthase | 4-amino-2-methyl-5-diphosphomethylpyrimidine + 2 H+ + 2-(2-carboxy-4-methylthiazol-5-yl)ethyl phosphate <-> CO2 + diphosphate + TMP | cytoplasm | 2.5.1.3 | THI6 | -
thiaminase | H2O + thiamine -> 4-amino-5-hydroxymethyl-2-methylpyrimidine + 5-(2-hydroxyethyl)-4-methylthiazole + H+ | cytoplasm | - | - | -
hydroxyethylthiazole kinase | 5-(2-hydroxyethyl)-4-methylthiazole + ATP -> 4-methyl-5-(2-phosphonooxyethyl)thiazole + ADP + H+ | cytoplasm | 2.5.1.3, 2.7.1.50 | THI6 | -
thiazole phosphate synthesis (ribose 5-phosphate) | H+ + L-cysteine + L-glycine + O-acetyl-L-homoserine + ribose-5-phosphate -> 4-methyl-5-(2-phosphonooxyethyl)thiazole + acetate + ammonium + CO2 + gamma-aminobutyrate + 3 H2O + pyruvate | cytoplasm | - | - | -
thiazole phosphate synthesis (xylulose 5-phosphate) | D-xylulose 5-phosphate + H+ + L-cysteine + L-glycine + O-acetyl-L-homoserine -> 4-methyl-5-(2-phosphonooxyethyl)thiazole + acetate + ammonium + CO2 + gamma-aminobutyrate + 3 H2O + pyruvate | cytoplasm | - | - | -
Thiamine thiazole synthase (Thiazole biosynthetic enzyme) | L-glycine + NAD + Sulfur donor <-> 3 H2O + nicotinamide + ADP-5-ethyl-4-methylthiazole-2-carboxylate | cytoplasm | - | THI4 | -
farnesyl diphosphatase | farnesyl diphosphate + H2O -> diphosphate + farnesol | cytoplasm | 3.1.7.6 | PHO8 | -